Nitrogen metabolism - Stutzerimonas stutzeri 28a24
KEGG pathway pstt00910
Organism: Stutzerimonas stutzeri 28a24 (Prokaryotes > Bacteria > other Gammaproteobacteria > Stutzerimonas)
Genes are placed on KEGG's reference pathway by orthology. The organism may not use every step.
Class: Metabolism > Energy metabolism

The biological process of the nitrogen cycle is a complex interplay among different microorganisms catalyzing different reactions, where nitrogen is found in various oxidation states ranging from +5 in nitrate to -3 in ammonia. The core nitrogen cycle involves four reduction pathways and two oxidation pathways. Nitrogen fixation is the process of reducing atmospheric molecular nitrogen to ammonia, a biologically useful reduced form incorporated into amino acids and other vital compounds. The ability of fixing atmospheric nitrogen by the nitrogenase enzyme complex is present in restricted prokaryotes (diazotrophs). The other reduction pathways are assimilatory nitrate reduction and dissimilatory nitrate reduction both for conversion to ammonia, and denitrification. Denitrification is a respiration in which nitrate or nitrite is reduced as a terminal electron acceptor under low oxygen or anoxic conditions, producing gaseous nitrogen compounds (N2, NO and N2O) to the atmosphere. The two oxidation pathways are nitrification and anaerobic ammonium oxidation (anammox). Nitrification is the oxidation of ammonia (NH3) with oxygen into nitrite followed by the oxidation of nitrite into nitrate. The first step is performed by ammonia-oxidizing microorganisms (e.g., Nitrosomonas and Nitrosococcus) and the second step by nitrite-oxidizing microorganisms (e.g., Nitrobacter). Anammox is a biochemical process of oxidizing ammonium (NH4+) into dinitrogen gas (N2) using nitrite as an electron acceptor. It occurs in the anammoxosome, a membrane bound compartment inside the cytoplasm, of anammox bacteria (e.g., Planctomycetes).

## Assimilatory nitrate reduction, nitrate => ammonia (module M00531, complete in this genome)
1. Nitrate <=> Nitrite. Nitrite + Acceptor + H2O <=> Nitrate + Reduced acceptor (R00798, EC 1.7.99.-). Catalysed by assimilatory nitrate reductase catalytic subunit: CH92_13160.
2. Nitrite => Ammonia. Ammonia + 3 NAD+ + 2 H2O <=> Nitrite + 3 NADH + 3 H+ (R00787, EC 1.7.1.15, 1.7.1.4). Catalysed by nitrite reductase (NADH) large subunit: CH92_09890; nitrite reductase (NADH) small subunit: CH92_09885; nitrite reductase [NAD(P)H] small subunit: CH92_13155; nitrite reductase [NAD(P)H] large subunit: CH92_13150. Alternatively: Ammonia + 3 NADP+ + 2 H2O <=> Nitrite + 3 NADPH + 3 H+ (R00789, EC 1.7.1.4). Catalysed by nitrite reductase [NAD(P)H] small subunit: CH92_13155; nitrite reductase [NAD(P)H] large subunit: CH92_13150.

## Further reactions
* Ammonia => L-Glutamine. ATP + L-Glutamate + Ammonia <=> ADP + Orthophosphate + L-Glutamine (R00253, EC 6.3.1.2). Catalysed by glutamine synthetase: glnA (CH92_01275), CH92_21135, CH92_21145.
* L-Glutamate <=> Ammonia. L-Glutamate + NAD+ + H2O <=> 2-Oxoglutarate + Ammonia + NADH + H+ (R00243, EC 1.4.1.2). Catalysed by glutamate dehydrogenase: CH92_13060.
* L-Glutamate <=> Ammonia. L-Glutamate + NADP+ + H2O <=> 2-Oxoglutarate + Ammonia + NADPH + H+ (R00248, EC 1.4.1.13). Catalysed by glutamate synthase (NADPH) large chain: gltB (CH92_02525); glutamate synthase (NADPH) small chain: CH92_02530.
* L-Glutamine => L-Glutamate. 2 L-Glutamate + NADP+ <=> L-Glutamine + 2-Oxoglutarate + NADPH + H+ (R00114, EC 1.4.1.13). Catalysed by glutamate synthase (NADPH) large chain: gltB; glutamate synthase (NADPH) small chain: CH92_02530.
* CO2 => HCO3-. HCO3- + H+ <=> CO2 + H2O (R10092, EC 4.2.1.1). Catalysed by carbonic anhydrase: CH92_00495, CH92_01115, CH92_16580; carbonic anhydrase: CH92_01435.
* HCO3- + Cyanate => Carbamate. Cyanate + H+ + HCO3- <=> CO2 + Carbamate (R03546, EC 4.2.1.104). Catalysed by cyanate lyase: CH92_17425.
* 2-Nitropropane => Nitrite. Ethylnitronate + Oxygen + Reduced FMN <=> Acetaldehyde + Nitrite + FMN + H2O (R00025, EC 1.13.12.16). Catalysed by nitronate monooxygenase: CH92_02925, CH92_19195.

## Other genes on the map
* CH92_13105: nitrate/nitrite transport system substrate-binding protein [K15576]
* CH92_13110: nitrate/nitrite transport system permease protein [K15577]
* CH92_13115: nitrate/nitrite transport system ATP-binding protein [K15578; EC 7.3.2.4]
* CH92_13135: MFS transporter, NNP family, nitrate/nitrite transporter [K02575]

## Compounds on the reference map, across all species
Oxygen; CO2; Ammonia; L-Glutamate; Formate; L-Glutamine; Nitrite; Carbamoyl phosphate; Hydroxylamine; Nitrate; HCO3-; Formamide; Nitric oxide; Nitrogen; Nitrile; Nitrous oxide; Cyanate; Carbamate; Hydrazine; Nitroalkane

## Modules complete in this genome
* Assimilatory nitrate reduction, nitrate => ammonia (M00531)

## Related pathways
* Arginine biosynthesis; Alanine, aspartate and glutamate metabolism; Cyanoamino acid metabolism; Glyoxylate and dicarboxylate metabolism; Methane metabolism; Other carbon fixation pathways
